Pathway: ABC transporters - Kitasatospora sp. CMC57
KEGG pathway kic02010
Organism: Kitasatospora sp. CMC57 (Prokaryotes > Bacteria > Actinomycetota > Kitasatospora)
The steps and any description are KEGG's general ones. This genome's genes are matched to them by orthology.
Only part of this genome's gene assignments is listed here.
Class: Environmental Information Processing > Membrane transport

## Interactions and regulation (reference wiring, genes placed by orthology)
- Key: -> activation, -| inhibition, => induced expression, =| repressed expression, --- binding, -+- dissociation, ..> indirect effect, -/- lost interaction, ... state change.
- Orthophosphate is linked to the complex of pstA + pstC + pstS (relation type not given)
- Molybdate is linked to modA (relation type not given)
- Maltose/Maltodextrin is linked to msiK (relation type not given)
- Galactose oligosaccharide/Cyclomaltodextrin/Maltodextrin is linked to msiK (relation type not given)
- Melibiose/Raffinose/Isomaltotriose is linked to msiK (relation type not given)
- Mannitol/D-Sorbitol is linked to msiK (relation type not given)
- D-Methionine is linked to KCMC57_up09150 [metN] (relation type not given)
- Sucrose/Maltose/alpha,alpha-Trehalose is linked to the complex of KCMC57_up20860 [aglE] + msiK (relation type not given)
- Oligopeptide is linked to KCMC57_up12880 [oppA] (relation type not given)
- N-Acetyl-D-glucosamine is linked to ngcE (relation type not given)
- Glutathione is linked to KCMC57_up43180 [gsiB] (relation type not given)
- Cellobiose is linked to the complex of msiK + KCMC57_up50560 [cebE] (relation type not given)
- alpha-1,5-L-Arabinobiose/alpha-1,5-L-Arabinotriose/alpha-1,5-L-Arabinotetraose is linked to msiK (relation type not given)
- Chitobiose is linked to msiK (relation type not given)
- Phospholipid is linked to the complex of KCMC57_up54350 [mlaE] + KCMC57_up54380 [mlaD]/KCMC57_up54420 [mlaD] (relation type not given)
- Coelichelin/Fe-enterobactin is linked to the complex of KCMC57_up12320 [fagD] + KCMC57_up12290 [fepD] (relation type not given)
- D-Glucose/D-Mannose is linked to msiK (relation type not given)
- Zinc cation is linked to KCMC57_up44980 [znuA] (relation type not given)
- AI-2/D-Ribose/D-Xylose is linked to KCMC57_up07560 [rbsB] (relation type not given)
- Biotin is linked to KCMC57_up44030 [bioY] (relation type not given)
- Biotin is linked to KCMC57_up44030 [bioY] (relation type not given)

## Genes
- modA (KCMC57_up12560): molybdate transport system substrate-binding protein [K02020]
- pstC (KCMC57_up29800): phosphate transport system permease protein [K02037]
- pstA (KCMC57_up29790): phosphate transport system permease protein [K02038]
- pstS (KCMC57_up29810): phosphate transport system substrate-binding protein [K02040]
- KCMC57_up54350: ABC transporter permease [K02066]
- KCMC57_up54380: MlaD family protein [K02067]
- KCMC57_up54420: MlaD family protein [K02067]
- KCMC57_up09150: ATP-binding cassette domain-containing protein [K02071]
- KCMC57_up44030: biotin transporter BioY [K03523]
- rbsD (KCMC57_up58840): D-ribose pyranase [K06726; EC 5.4.99.62]
- ftsX (KCMC57_up41460): cell division transport system permease protein [K09811]
- ftsE (KCMC57_up41450): cell division transport system ATP-binding protein [K09812]
- KCMC57_up44980: zinc ABC transporter substrate-binding protein [K09815]
- msiK (KCMC57_up36520): multiple sugar transport system ATP-binding protein [K10112; EC 7.5.2.-]
- ngcE (KCMC57_up43970): N-acetylglucosamine transport system substrate-binding protein [K10200]
- KCMC57_up20860: ABC transporter substrate-binding protein [K10232]
- KCMC57_up50560: extracellular solute-binding protein [K10240]
- KCMC57_up07560: sugar ABC transporter substrate-binding protein [K10439]
- chvE (KCMC57_up02210): putative multiple sugar transport system substrate-binding protein [K10546]
- gguB (KCMC57_up02230): putative multiple sugar transport system permease protein [K10547]
- gguA (KCMC57_up02220): putative multiple sugar transport system ATP-binding protein [K10548; EC 7.5.2.-]
- KCMC57_up43180: ABC transporter family substrate-binding protein [K13889]
- KCMC57_up12880: ABC transporter substrate-binding protein [K15580]
- cydD (KCMC57_up32500): ATP-binding cassette, subfamily C, bacterial CydCD [K16014]
- KCMC57_up12290: iron chelate uptake ABC transporter family permease subunit [K23186]
- KCMC57_up12320: iron-siderophore ABC transporter substrate-binding protein [K25286]
